One subsystem of output_orthofinder_from_ec042 (PaulineGHG/aucomana), a genome-scale metabolic model of an organism or community that the file does not name: 3 reactions and 4 genes.

reaction | equation | compartment | EC | gene rule | PMID
lysine decarboxylase, inducible | L-lysine + H+ => cadaverine + CO2 | cytosol | - | (UTI89_C4728) or (UTI89_C0201) | -
putrescine aminotransferase | cadaverine + 2-oxoglutarate <=> 5-aminopentanal + glutamate | cytosol | - | UTI89_C3511 | -
gamma-aminobutyraldehyde dehydrogenase | 5-aminopentanal + NAD+ + H2O => 5-aminopentanoate + NADH + 2 H+ | cytosol | - | UTI89_C1663 | -

Genes: UTI89_C4728, UTI89_C0201, UTI89_C3511, UTI89_C1663

Subsystem: L-lysine degradation I